Purine metabolism in Pseudomonas aeruginosa (strain LESB58)
Subsystem of Path2Models BMID000000141243, a genome-scale metabolic model of Pseudomonas aeruginosa (strain LESB58). It holds 107 reactions and 148 genes.
The model assigns no subsystems; reactions are grouped by the KEGG pathway of their KEGG reaction, so a group may be only a fragment of its pathway. Arrows are two-way because the pipeline did not curate directions.

- pyruvate + ATP ⇌ H(+) + ADP + phosphoenolpyruvate in the intracellular. ATP:pyruvate 2-O-phosphotransferase (EC 2.7.1.40), encoded by PLES_39141 or PLES_47071 or PLES_11671 or PLES_35591 or MetaCyc_GHJW_3963_MONOMER or MetaCyc_GHJW_4772_MONOMER. KEGG R00200.
- H(+) + pyruvate + GTP ⇌ H(+) + GDP(2-) + phosphoenolpyruvate in the intracellular. GTP:pyruvate 2-O-phosphotransferase (EC 2.7.1.40), encoded by PLES_39141 or PLES_47071 or PLES_11671. KEGG R00430.
- thioredoxin + GDP(2-) ⇌ thioredoxin disulfide + H2O + dGDP in the intracellular. 2'-Deoxyguanosine 5'-diphosphate:oxidized-thioredoxin 2'-oxidoreductase (EC 1.17.4.1), encoded by PLES_41651 or PLES_41661 or PLES_58931 or MetaCyc_GHJW_4215_MONOMER or MetaCyc_GHJW_4216_MONOMER. KEGG R02019.
- dGDP + ADP ⇌ ATP + dGMP(2-) in the intracellular. ATP:dGMP phosphotransferase (EC 2.7.4.12, 2.7.4.8), encoded by PLES_57311. KEGG R02090.
- H2O + dGMP(2-) ⇌ 2'-deoxyguanosine + phosphate in the intracellular. 2'-Deoxyguanosine 5'-monophosphate phosphohydrolase (EC 3.1.3.2, 3.1.3.31, 3.1.3.5, 3.1.3.6, 3.6.1.11), encoded by PLES_14101. KEGG R01968.
- H2O + dGTP(3-) ⇌ H(+) + triphosphate(4-) + 2'-deoxyguanosine in the intracellular. dGTP triphosphohydrolase (EC 3.1.5.1), encoded by PLES_20171 or PLES_41951 or MetaCyc_GHJW_4245_MONOMER. KEGG R01856.
- H(+) + dGMP(2-) + ADP ⇌ ATP + 2'-deoxyguanosine in the intracellular. ATP:deoxyguanosine 5'-phosphotransferase (EC 2.7.1.113, 2.7.1.74), encoded by PLES_14101. KEGG R01967.
- guanine + 2-deoxy-alpha-D-ribose 1-phosphate(2-) ⇌ 2'-deoxyguanosine + phosphate in the intracellular. Deoxyguanosine:orthophosphate ribosyltransferase (EC 2.4.2.1, 2.4.2.4), no gene assigned. KEGG R01969.
- H2O + dGTP(3-) ⇌ H(+) + diphosphate(3-) + dGMP(2-) in the intracellular. 2'-Deoxyguanosine 5'-triphosphate diphosphohydrolase (EC 3.5.4.25, 3.6.1.-, 3.6.1.19, 3.6.1.23, 3.6.1.55, 3.6.1.56), encoded by PLES_03841. KEGG R01855.
- H2O + L-glutamine zwitterion + 5-phosphoribosyl diphosphate ⇌ diphosphate(3-) + 5-phosphonato-D-ribosylaminium(1-) + L-glutamate in the intracellular. 5-phosphoribosylamine:diphosphate phospho-alpha-D-ribosyltransferase (glutamate-amidating) (EC 2.4.2.14), encoded by PLES_19521 or MetaCyc_GHJW_1980_MONOMER. KEGG R01072.
- H2O + 5'-xanthylate(2-) + ATP + L-glutamine zwitterion ⇌ 2 H(+) + diphosphate(3-) + GMP(3-) + AMP + L-glutamate in the intracellular. Xanthosine-5'-phosphate:L-glutamine amido-ligase (AMP-forming) (EC 6.3.4.1, 6.3.5.2), encoded by PLES_12051 or MetaCyc_GHJW_294_MONOMER or MetaCyc_GHJW_530_MONOMER or MetaCyc_GHJW_1221_MONOMER or MetaCyc_GHJW_1619_MONOMER or MetaCyc_GHJW_3924_MONOMER. KEGG R01231.
- H2O + ATP + L-glutamine zwitterion + N(2)-formyl-N(1)-(5-phospho-D-ribosyl)glycinamide(2-) ⇌ H(+) + 2-(Formamido)-N1-(5-prime-phosphoribosyl)acetamidine + ADP + L-glutamate + phosphate in the intracellular. 5'-Phosphoribosylformylglycinamide:L-glutamine amido-ligase (ADP-forming) (EC 6.3.5.3), encoded by PLES_12161 or MetaCyc_GHJW_1232_MONOMER. KEGG R04463.
- H(+) + ATP + 2-(Formamido)-N1-(5-prime-phosphoribosyl)acetamidine ⇌ H(+) + 5-amino-1-(5-phosphonato-D-ribosyl)imidazol-3-ium + ADP + phosphate in the intracellular. 2-(Formamido)-N1-(5-phosphoribosyl)acetamidine cyclo-ligase (ADP-forming) (EC 6.3.3.1), encoded by PLES_43701 or MetaCyc_GHJW_4423_MONOMER. KEGG R04208.
- 2 H(+) + 5-carboxylatoamino-1-(5-O-phosphonato-D-ribosyl)imidazole(3-) + ADP + phosphate ⇌ ATP + 5-amino-1-(5-phosphonato-D-ribosyl)imidazol-3-ium + bicarbonate in the intracellular. 5-amino-1-(5-phospho-D-ribosyl)imidazole:carbon-dioxide ligase (ADP-forming) (EC 6.3.4.18), encoded by PLES_58201 or MetaCyc_GHJW_5916_MONOMER. KEGG R07404.
- 2 H(+) + 5-amino-1-(5-phosphonato-D-ribosyl)imidazole-4-carboxylate ⇌ CO(2) + 5-amino-1-(5-phosphonato-D-ribosyl)imidazol-3-ium in the intracellular. 1-(5-phospho-D-ribosyl)-5-amino-4-imidazolecarboxylate carboxy-lyase (EC 4.1.1.21), encoded by MetaCyc_GHJW_5916_MONOMER or MetaCyc_GHJW_5917_MONOMER. KEGG R04209.
- 2 H(+) + urea + H2O ⇌ CO(2) + 2 NH4(+) in the intracellular. Urea amidohydrolase (EC 3.5.1.5), encoded by PLES_52511 or PLES_52531 or PLES_52541 or MetaCyc_GHJW_5338_MONOMER or MetaCyc_GHJW_5340_MONOMER or MetaCyc_GHJW_5341_MONOMER. KEGG R00131.
- 2 H(+) + H2O + (-)-ureidoglycolate ⇌ CO(2) + 2 NH4(+) + glyoxylate in the intracellular. (S)-ureidoglycolate amidohydrolase (decarboxylating) (EC 3.5.3.19), encoded by PLES_38961 or MetaCyc_GHJW_3945_MONOMER. KEGG R00469.
- 2 H(+) + carbamoyl phosphate(2-) + ADP ⇌ CO(2) + NH4(+) + ATP in the intracellular. ATP:carbamate phosphotransferase (EC 2.7.2.2), encoded by PLES_55651 or MetaCyc_GHJW_5655_MONOMER. KEGG R00150.
- 2 H(+) + H2O + allantoate ⇌ CO(2) + NH4(+) + (S)-2-ureidoglycine in the intracellular. allantoate amidinohydrolase (decarboxylating) (EC 3.5.3.9), encoded by MetaCyc_GHJW_442_MONOMER. KEGG R02423.
- H2O + (S)-2-ureidoglycine ⇌ NH4(+) + (-)-ureidoglycolate in the intracellular. Ureidoglycine aminohydrolase (EC 3.5.3.-, 3.5.3.9), encoded by PLES_41791. KEGG R05554.
- H(+) + H2O + 2'-deoxyadenosine ⇌ NH4(+) + 2'-deoxyinosine in the intracellular. Deoxyadenosine aminohydrolase (EC 3.5.4.17, 3.5.4.4), encoded by PLES_01491 or MetaCyc_GHJW_149_MONOMER or MetaCyc_GHJW_1228_MONOMER. KEGG R02556.
- hypoxanthine + 2-deoxy-alpha-D-ribose 1-phosphate(2-) ⇌ phosphate + 2'-deoxyinosine in the intracellular. Deoxyinosine:orthophosphate ribosyltransferase (EC 2.4.2.1, 2.4.2.4), no gene assigned. KEGG R02748.
- H(+) + H2O + adenosine ⇌ NH4(+) + inosine in the intracellular. Adenosine aminohydrolase (EC 3.5.4.4), encoded by PLES_01491 or MetaCyc_GHJW_149_MONOMER or MetaCyc_GHJW_1228_MONOMER. KEGG R01560.
- inosine + phosphate ⇌ IMP(2-) + H2O in the intracellular. Inosine 5'-monophosphate phosphohydrolase (EC 3.1.3.1, 3.1.3.31, 3.1.3.5), encoded by PLES_14101. KEGG R01126.
- H(+) + IMP(2-) + L-aspartate(1-) + GTP ⇌ 2 H(+) + GDP(2-) + N(6)-(1,2-dicarboxylatoethyl)-AMP(4-) + phosphate in the intracellular. IMP:L-aspartate ligase (GDP-forming) (EC 6.3.4.4), encoded by PLES_53241 or MetaCyc_GHJW_5413_MONOMER. KEGG R01135.
- AMP + fumarate(2-) ⇌ N(6)-(1,2-dicarboxylatoethyl)-AMP(4-) in the intracellular. N6-(1,2-dicarboxyethyl)AMP AMP-lyase (fumarate-forming) (EC 4.3.2.2), encoded by PLES_15161 or PLES_15171 or PLES_24761 or MetaCyc_GHJW_1534_MONOMER or MetaCyc_GHJW_1535_MONOMER or MetaCyc_GHJW_2512_MONOMER. KEGG R01083.
- H(+) + GMP(3-) + ATP ⇌ GDP(2-) + ADP in the intracellular. ATP:GMP phosphotransferase (EC 2.7.4.8), encoded by PLES_57311 or MetaCyc_GHJW_5822_MONOMER. KEGG R00332.
- H(+) + guanosine 3',5'-bis(diphosphate) + H2O ⇌ diphosphate(3-) + GDP(2-) in the intracellular. guanosine-3',5'-bis(diphosphate) 3'-diphosphohydrolase (EC 3.1.7.2), encoded by PLES_57331 or MetaCyc_GHJW_5824_MONOMER. KEGG R00336.
- A 3'-phosphopolynucleotide + phosphate ⇌ GDP(2-) + A 3'-phosphopolynucleotide in the intracellular. polyribonucleotide:phosphate guanylyltransferase (EC 2.7.7.8), encoded by PLES_51251. KEGG R00439.
- A 3'-phosphopolynucleotide + phosphate ⇌ A 3'-phosphopolynucleotide + ADP in the intracellular. polyribonucleotide:phosphate adenylyltransferase (EC 2.7.7.8), encoded by PLES_51251. KEGG R00437.
- ATP + A 3'-phosphopolynucleotide ⇌ diphosphate(3-) + A 3'-phosphopolynucleotide in the intracellular. ATP:polynucleotide adenylyltransferase (EC 2.7.7.19, 2.7.7.48, 2.7.7.6), encoded by PLES_06581 or PLES_06591 or PLES_06891 or PLES_57321. KEGG R00435.
- A 3'-phosphopolynucleotide + GTP ⇌ diphosphate(3-) + A 3'-phosphopolynucleotide in the intracellular. GTP:RNA guanylyltransferase (DNA-directed) (EC 2.7.7.48, 2.7.7.6), encoded by PLES_06581 or PLES_06591 or PLES_06891 or PLES_57321. KEGG R00441.
- ATP ⇌ diphosphate(3-) + 3',5'-cyclic AMP(1-) in the intracellular. ATP diphosphate-lyase (cyclizing; 3',5'-cyclic-AMP-forming) (EC 4.6.1.1), encoded by PLES_56661 or MetaCyc_GHJW_3177_MONOMER or MetaCyc_GHJW_5694_MONOMER or MetaCyc_GHJW_5757_MONOMER. KEGG R00089.
- diphosphate(3-) + DNA ⇌ dATP + DNA in the intracellular. Deoxyadenosine 5'-triphosphate:DNA deoxynucleotidyltransferase (DNA-directed) (EC 2.7.7.7), encoded by PLES_00011 or PLES_09861 or PLES_11421 or PLES_13951 or PLES_18351 or PLES_21021 or PLES_35111 or PLES_37961 or PLES_58891. KEGG R00375.
- thioredoxin + ATP ⇌ thioredoxin disulfide + H2O + dATP in the intracellular. 2'-Deoxyadenosine 5'-triphosphate:oxydized-thioredoxin 2'-oxidoreductase (EC 1.17.4.2), encoded by PLES_34031. KEGG R02014.
- ATP + dADP ⇌ dATP + ADP in the intracellular. ATP:dADP phosphotransferase (EC 2.7.4.6), encoded by PLES_11671 or PLES_39141 or PLES_47071 or MetaCyc_GHJW_1183_MONOMER. KEGG R01137.
- pyruvate + dATP ⇌ H(+) + dADP + phosphoenolpyruvate in the intracellular. dATP:pyruvate 2-O-phosphotransferase (EC 2.7.1.40), encoded by PLES_39141 or PLES_47071 or PLES_11671. KEGG R01138.
- thioredoxin + ADP ⇌ thioredoxin disulfide + H2O + dADP in the intracellular. 2'-Deoxyadenosine 5'-diphosphate:oxidized-thioredoxin 2'-oxidoreductase (EC 1.17.4.1), encoded by PLES_41651 or PLES_41661 or PLES_58931. KEGG R02017.
- dADP + ADP ⇌ ATP + dAMP in the intracellular. ATP:dAMP phosphotransferase (EC 2.7.4.11, 2.7.4.3), encoded by PLES_12981. KEGG R01547.
- H2O + dAMP ⇌ 2'-deoxyadenosine + phosphate in the intracellular. 2'-Deoxyadenosine 5'-monophosphate phosphohydrolase (EC 3.1.3.5), encoded by PLES_14101. KEGG R02088.
- H(+) + dAMP + ADP ⇌ ATP + 2'-deoxyadenosine in the intracellular. ATP:deoxyadenosine 5'-phosphotransferase (EC 2.7.1.74, 2.7.1.76), encoded by PLES_14101. KEGG R02089.
- adenine + 2-deoxy-alpha-D-ribose 1-phosphate(2-) ⇌ 2'-deoxyadenosine + phosphate in the intracellular. Deoxyadenosine:orthophosphate ribosyltransferase (EC 2.4.2.1, 2.4.2.4), no gene assigned. KEGG R02557.
- thioredoxin + GTP ⇌ thioredoxin disulfide + H2O + dGTP(3-) in the intracellular. 2'-Deoxyguanosine 5'-triphosphate:oxydized-thioredoxin 2'-oxidoreductase (EC 1.17.4.2), encoded by PLES_34031. KEGG R02020.
- H(+) + ATP + dGDP ⇌ dGTP(3-) + ADP in the intracellular. ATP:dGDP phosphotransferase (EC 2.7.4.6), encoded by PLES_11671 or PLES_39141 or PLES_47071 or MetaCyc_GHJW_1183_MONOMER. KEGG R01857.
- diphosphate(3-) + DNA ⇌ dGTP(3-) + DNA in the intracellular. Deoxyguanosine 5'-triphosphate:DNA deoxynucleotidyltransferase (DNA-directed) (EC 2.7.7.7), encoded by PLES_00011 or PLES_09861 or PLES_11421 or PLES_13951 or PLES_18351 or PLES_21021 or PLES_35111 or PLES_37961 or PLES_58891. KEGG R00376.
- pyruvate + dGTP(3-) ⇌ H(+) + dGDP + phosphoenolpyruvate in the intracellular. dGTP:pyruvate 2-O-phosphotransferase (EC 2.7.1.40), encoded by PLES_39141 or PLES_47071 or PLES_11671. KEGG R01858.
- adenine + 5-phosphoribosyl diphosphate ⇌ diphosphate(3-) + AMP in the intracellular. AMP:diphosphate phospho-D-ribosyltransferase (EC 2.4.2.7, 2.4.2.8), encoded by PLES_37851 or MetaCyc_GHJW_3834_MONOMER. KEGG R00190.
- 2 H(+) + diphosphate(3-) + GMP(3-) + AMP ⇌ NH4(+) + 5'-xanthylate(2-) + ATP in the intracellular. Xanthosine-5'-phosphate:ammonia ligase (AMP-forming) (EC 6.3.4.1, 6.3.5.2), encoded by PLES_12051 or MetaCyc_GHJW_1221_MONOMER. KEGG R01230.
- H(+) + H2O + guanine ⇌ NH4(+) + 9H-xanthine in the intracellular. Guanine aminohydrolase (EC 3.5.4.3), encoded by PLES_01351 or PLES_38071 or MetaCyc_GHJW_135_MONOMER or MetaCyc_GHJW_3855_MONOMER. KEGG R01676.
- 9H-xanthine + 5-phosphoribosyl diphosphate ⇌ diphosphate(3-) + 5'-xanthylate(2-) in the intracellular. XMP:pyrophosphate phosphoribosyltransferase (EC 2.4.2.22, 2.4.2.8), encoded by PLES_50311 or PLES_56931 or MetaCyc_GHJW_5784_MONOMER. KEGG R02142.
- hypoxanthine + 5-phosphoribosyl diphosphate ⇌ diphosphate(3-) + IMP(2-) in the intracellular. IMP:diphosphate phospho-D-ribosyltransferase (EC 2.4.2.8), encoded by PLES_50311 or MetaCyc_GHJW_5103_MONOMER or MetaCyc_GHJW_5784_MONOMER. KEGG R01132.
- H(+) + NADH(2-) + 5'-xanthylate(2-) ⇌ IMP(2-) + H2O + NAD(+) in the intracellular. IMP:NAD+ oxidoreductase (EC 1.1.1.205), encoded by PLES_12041 or MetaCyc_GHJW_1220_MONOMER. KEGG R01130.
- H2O + ITP(3-) ⇌ H(+) + diphosphate(3-) + IMP(2-) in the intracellular. Inosine 5'-triphosphate pyrophosphohydrolase (EC 3.6.1.-, 3.6.1.19, 3.6.1.8), encoded by PLES_43811 or PLES_03841. KEGG R00720.
- IMP(2-) + H2O ⇌ 5-formamido-1-(5-phospho-D-ribosyl)imidazole-4-carboxamide(2-) in the intracellular. IMP 1,2-hydrolase (decyclizing) (EC 2.1.2.3, 3.5.4.10), encoded by PLES_52391 or MetaCyc_GHJW_5326_MONOMER. KEGG R01127.
- 10-formyltetrahydrofolate(2-) + 5-amino-1-(5-phospho-D-ribosyl)imidazole-4-carboxamide(2-) ⇌ 5-formamido-1-(5-phospho-D-ribosyl)imidazole-4-carboxamide(2-) + (6S)-5,6,7,8-tetrahydrofolate in the intracellular. 10-Formyltetrahydrofolate:5'-phosphoribosyl-5-amino-4-imidazolecarboxamide formyltransferase (EC 2.1.2.3), encoded by PLES_52391 or PLES_12291 or PLES_43711 or MetaCyc_GHJW_5326_MONOMER. KEGG R04560.
- ATP + 5-amino-1-(5-phospho-D-ribosyl)imidazole-4-carboxamide(2-) + formate ⇌ 5-formamido-1-(5-phospho-D-ribosyl)imidazole-4-carboxamide(2-) + ADP + phosphate in the intracellular. 5-formaminoimidazole-4-carboxamide-1-beta-D-ribofuranosyl 5'-monophosphate synthetase (EC 6.3.4.-), encoded by PLES_52391. KEGG R06975.
- H(+) + N(2)-formyl-N(1)-(5-phospho-D-ribosyl)glycinamide(2-) + (6S)-5,6,7,8-tetrahydrofolate ⇌ 10-formyltetrahydrofolate(2-) + N(1)-(5-phospho-D-ribosyl)glycinamide(1-) in the intracellular. 10-Formyltetrahydrofolate:5'-phosphoribosylglycinamide formyltransferase (EC 2.1.2.2), encoded by PLES_12291 or PLES_43711 or PLES_52391 or MetaCyc_GHJW_4424_MONOMER. KEGG R04325.
- H(+) + N(1)-(5-phospho-D-ribosyl)glycinamide(1-) + ADP + phosphate ⇌ glycine + ATP + 5-phosphonato-D-ribosylaminium(1-) in the intracellular. 5-Phospho-D-ribosylamine:glycine ligase (ADP-forming) (EC 6.3.4.13), encoded by PLES_52401 or MetaCyc_GHJW_5327_MONOMER. KEGG R04144.
- hypoxanthine + D-ribose 5-phosphate ⇌ IMP(2-) + H2O in the intracellular. 5'-Inosinate phosphoribohydrolase (EC 3.2.2.12), encoded by PLES_50311. KEGG R01128.
- guanine + 5-phosphoribosyl diphosphate ⇌ diphosphate(3-) + GMP(3-) in the intracellular. GMP:diphosphate 5-phospho-alpha-D-ribosyltransferase (EC 2.4.2.22, 2.4.2.7, 2.4.2.8), encoded by PLES_50311 or PLES_56931 or PLES_37851 or MetaCyc_GHJW_5103_MONOMER or MetaCyc_GHJW_5784_MONOMER. KEGG R01229.
- guanosine + phosphate ⇌ GMP(3-) + H2O in the intracellular. Guanosine 5'-monophosphate phosphohydrolase (EC 3.1.3.1, 3.1.3.2, 3.1.3.25, 3.1.3.31, 3.1.3.5, 3.1.3.6, 3.6.1.11), encoded by PLES_14101 or MetaCyc_GHJW_1427_MONOMER. KEGG R01227.
- H2O + GTP ⇌ H(+) + diphosphate(3-) + GMP(3-) in the intracellular. GTP diphosphohydrolase (diphosphate-forming) (EC 3.5.4.25, 3.6.1.19, 3.6.1.55, 3.6.1.8, 3.6.1.9), encoded by PLES_43811 or PLES_03841. KEGG R00426.
- H(+) + ATP + sulfate ⇌ diphosphate(3-) + adenosine 5'-phosphosulfate in the intracellular. ATP:sulfate adenylyltransferase (EC 2.7.7.4), encoded by PLES_48211 or PLES_48221 or MetaCyc_GHJW_4887_MONOMER or MetaCyc_GHJW_4888_MONOMER. KEGG R00529.
- H(+) + 3'-phosphoadenosine-5'-phosphosulfate + ADP ⇌ adenosine 5'-phosphosulfate + ATP in the intracellular. ATP:adenylylsulfate 3'-phosphotransferase (EC 2.7.1.25), encoded by PLES_48211 or PLES_55681 or MetaCyc_GHJW_4887_MONOMER. KEGG R00509.
- H(+) + diphosphate(3-) + 5'-xanthylate(2-) ⇌ XTP(3-) + H2O in the intracellular. XTP pyrophosphohydrolase (EC 3.6.1.-, 3.6.1.19), encoded by PLES_03841. KEGG R02720.
- H2O + ATP ⇌ H(+) + diphosphate(3-) + AMP in the intracellular. ATP diphosphohydrolase (diphosphate-forming) (EC 3.6.1.8, 6.5.1.1, 6.5.1.3), encoded by PLES_43811. KEGG R00087.
- dITP + H2O ⇌ H(+) + diphosphate(3-) + dIMP in the intracellular. 2'-Deoxyinosine-5'-triphosphate pyrophosphohydrolase (EC 3.6.1.-, 3.6.1.19), encoded by PLES_03841. KEGG R03531.
- diphosphate(3-) + 3',5'-cyclic GMP(1-) ⇌ GTP in the intracellular. GTP diphosphate-lyase (cyclizing; 3',5'-cyclic-GMP-forming) (EC 4.6.1.1, 4.6.1.2), encoded by PLES_56661. KEGG R00434.
- 5-phosphoribosyl diphosphate + 5-amino-4-imidazolecarboxyamide ⇌ diphosphate(3-) + 5-amino-1-(5-phospho-D-ribosyl)imidazole-4-carboxamide(2-) in the intracellular. 1-(5'-Phosphoribosyl)-5-amino-4-imidazolecarboxamide:pyrophosphate phosphoribosyltransferase (EC 2.4.2.7), encoded by PLES_37851. KEGG R04378.
- (2S)-2-[5-amino-1-(5-O-phosphonato-beta-D-ribosyl)imidazole-4-carboxamido]succinate ⇌ 5-amino-1-(5-phospho-D-ribosyl)imidazole-4-carboxamide(2-) + fumarate(2-) in the intracellular. 1-(5'-Phosphoribosyl)-5-amino-4-(N-succinocarboxamide)-imidazole AMP-lyase (EC 4.3.2.2), encoded by PLES_15161 or PLES_15171 or PLES_24761 or MetaCyc_GHJW_1534_MONOMER or MetaCyc_GHJW_1535_MONOMER or MetaCyc_GHJW_2512_MONOMER. KEGG R04559.
- H2O + hypoxanthine + NAD(+) ⇌ H(+) + NADH(2-) + 9H-xanthine in the intracellular. hypoxanthine:NAD+ oxidoreductase (EC 1.1.1.204, 1.17.1.4), encoded by PLES_33901 or PLES_33911 or PLES_33921 or PLES_38041 or PLES_38051 or MetaCyc_GHJW_3852_MONOMER or MetaCyc_GHJW_3853_MONOMER. KEGG R01768.
- H(+) + NADH(2-) + 7,9-dihydro-1H-purine-2,6,8(3H)-trione ⇌ 9H-xanthine + H2O + NAD(+) in the intracellular. xanthine:NAD+ oxidoreductase (EC 1.1.1.204, 1.17.1.4), encoded by PLES_33901 or PLES_33911 or PLES_33921 or PLES_38041 or PLES_38051. KEGG R02103.
- H2O + xanthosine ⇌ 9H-xanthine + beta-D-ribose in the intracellular. Xanthosine ribohydrolase (EC 3.2.2.1), encoded by PLES_01441. KEGG R02143.
- H2O + adenosine ⇌ adenine + beta-D-ribose in the intracellular. Adenosine ribohydrolase (EC 3.2.2.1, 3.2.2.7, 3.2.2.8), encoded by PLES_01441. KEGG R01245.
- H2O + inosine ⇌ hypoxanthine + beta-D-ribose in the intracellular. Inosine ribohydrolase (EC 3.2.2.1, 3.2.2.2, 3.2.2.8), encoded by PLES_01441. KEGG R01770.
- H2O + guanosine ⇌ guanine + beta-D-ribose in the intracellular. Guanosine ribohydrolase (EC 3.2.2.1, 3.2.2.2, 3.2.2.8), encoded by PLES_01441. KEGG R01677.
- guanine + alpha-D-ribose 1-phosphate(2-) ⇌ guanosine + phosphate in the intracellular. guanosine:phosphate alpha-D-ribosyltransferase (EC 2.4.2.1, 2.4.2.15), no gene assigned. KEGG R02147.
- H2O + hypoxanthine + dioxygen ⇌ 9H-xanthine + hydrogen peroxide in the intracellular. Hypoxanthine:oxygen oxidoreductase (EC 1.17.1.4, 1.17.3.2, 1.2.3.11), encoded by PLES_33901 or PLES_33911 or PLES_33921 or PLES_38041 or PLES_38051. KEGG R01769.
- hydrogen peroxide + 7,9-dihydro-1H-purine-2,6,8(3H)-trione ⇌ 9H-xanthine + H2O + dioxygen in the intracellular. Xanthine:oxygen oxidoreductase (EC 1.17.3.2), encoded by PLES_33901 or PLES_33911 or PLES_33921 or PLES_38041 or PLES_38051. KEGG R02107.
- 9H-xanthine + alpha-D-ribose 1-phosphate(2-) ⇌ xanthosine + phosphate in the intracellular. Xanthosine:orthophosphate ribosyltransferase (EC 2.4.2.-, 2.4.2.1), no gene assigned. KEGG R02297.
- H2O + 5'-xanthylate(2-) ⇌ xanthosine + phosphate in the intracellular. Xanthosine 5'-phosphate phosphohydrolase (EC 3.1.3.5), encoded by PLES_14101. KEGG R02719.
- hypoxanthine + alpha-D-ribose 1-phosphate(2-) ⇌ inosine + phosphate in the intracellular. inosine:phosphate alpha-D-ribosyltransferase (EC 2.4.2.1, 2.4.2.15, 2.4.2.44), no gene assigned. KEGG R01863.
- adenine + D-ribose 5-phosphate ⇌ AMP + H2O in the intracellular. AMP phosphoribohydrolase (EC 3.2.2.4), encoded by PLES_10051 or MetaCyc_GHJW_1020_MONOMER. KEGG R00182.
- adenosine + phosphate ⇌ adenine + alpha-D-ribose 1-phosphate(2-) in the intracellular. Adenosine:phosphate alpha-D-ribosyltransferase (EC 2.4.2.1, 2.4.2.28), encoded by PLES_01441. KEGG R01561.
- alpha-D-ribose 1-phosphate(2-) ⇌ D-ribose 5-phosphate in the intracellular. D-Ribose 1,5-phosphomutase (EC 5.4.2.2, 5.4.2.7), encoded by PLES_57171. KEGG R01057.
- H(+) + AMP + 5-phosphoribosyl diphosphate ⇌ ATP + D-ribose 5-phosphate in the intracellular. ATP:D-ribose-5-phosphate diphosphotransferase (EC 2.7.6.1), encoded by PLES_50561 or MetaCyc_GHJW_5129_MONOMER. KEGG R01049.
- H2O + ADP-D-ribose ⇌ 2 H(+) + AMP + D-ribose 5-phosphate in the intracellular. ADP-ribose ribophosphohydrolase (EC 3.6.1.-, 3.6.1.13, 3.6.1.21, 3.6.1.53), encoded by PLES_53571 or PLES_55691 or MetaCyc_GHJW_5389_MONOMER or MetaCyc_GHJW_5659_MONOMER. KEGG R01054.
- H(+) + GTP + ADP ⇌ ATP + GDP(2-) in the intracellular. ATP:GDP phosphotransferase (EC 2.7.4.6, 2.7.4.8), encoded by PLES_11671 or PLES_39141 or PLES_47071 or MetaCyc_GHJW_1183_MONOMER. KEGG R00330.
- H(+) + H2O + GTP ⇌ H(+) + GDP(2-) + phosphate in the intracellular. GTP phosphohydrolase (EC 3.6.1.15, 3.6.1.3, 3.6.1.5, 3.6.5.-, 3.6.5.1, 3.6.5.2, 3.6.5.3, 3.6.5.4, 3.6.5.5, 3.6.5.6, 3.6.5.n1), encoded by MetaCyc_GHJW_191_MONOMER or MetaCyc_GHJW_5020_MONOMER. KEGG R00335.
- H2O + allantoate ⇌ urea + (-)-ureidoglycolate in the intracellular. Allantoate amidinohydrolase (EC 3.5.3.4), encoded by PLES_38951 or MetaCyc_GHJW_3944_MONOMER. KEGG R02422.
- H(+) + oxalurate + NADPH ⇌ (-)-ureidoglycolate + NADP(+) in the intracellular. (S)-Ureidoglycolate:NADP+ oxidoreductase (EC 1.1.1.154), no gene assigned. KEGG R02936.
- urea + glyoxylate ⇌ (-)-ureidoglycolate in the intracellular. (S)-ureidoglycolate urea-lyase (glyoxylate-forming) (EC 4.3.2.3), encoded by MetaCyc_GHJW_3945_MONOMER. KEGG R00776.
- H(+) + (2S)-2-[5-amino-1-(5-O-phosphonato-beta-D-ribosyl)imidazole-4-carboxamido]succinate + ADP + phosphate ⇌ ATP + L-aspartate(1-) + 5-amino-1-(5-phosphonato-D-ribosyl)imidazole-4-carboxylate in the intracellular. 1-(5-Phosphoribosyl)-5-amino-4-carboxyimidazole:L-aspartate ligase (ADP-forming) (EC 6.3.2.6), encoded by PLES_43121 or MetaCyc_GHJW_4364_MONOMER. KEGG R04591.
- 5-amino-1-(5-phosphonato-D-ribosyl)imidazole-4-carboxylate ⇌ 5-carboxylatoamino-1-(5-O-phosphonato-D-ribosyl)imidazole(3-) in the intracellular. 5-carboxyamino-1-(5-phospho-D-ribosyl)imidazole carboxymutase (EC 5.4.99.18), encoded by PLES_58211 or MetaCyc_GHJW_5917_MONOMER. KEGG R07405.
- ATP + ADP ⇌ ATP + ADP in the intracellular. ATP:ADP phosphatransferase (EC 2.4.2.12, 2.7.4.6, 3.6.4.10), encoded by PLES_11671 or PLES_39141 or PLES_47071. KEGG R00124.
- AMP + ATP ⇌ 2 ADP in the intracellular. ATP:AMP phosphotransferase (EC 2.7.4.3), encoded by PLES_12981 or MetaCyc_GHJW_1314_MONOMER or MetaCyc_GHJW_5269_MONOMER. KEGG R00127.
- H(+) + ATP + IDP ⇌ ITP(3-) + ADP in the intracellular. ATP:IDP phosphotransferase (EC 2.7.4.6), encoded by PLES_11671. KEGG R00722.
- H(+) + 5-hydroxy-2-oxo-4-ureido-2,5-dihydro-1H-imidazole-5-carboxylate ⇌ 5-hydroxyisouric acid + H2O in the intracellular. 5-hydroxyisourate amidohydrolase (EC 3.5.2.17), encoded by PLES_38921. KEGG R06601.
- 2 H(+) + guanosine 3',5'-bis(diphosphate) + phosphate ⇌ H(+) + guanosine 3'-diphosphate 5'-triphosphate + H2O in the intracellular. guanosine 3'-diphosphate 5'-triphosphate 5'-phosphohydrolase (EC 3.6.1.11, 3.6.1.40), encoded by PLES_56351 or MetaCyc_GHJW_5726_MONOMER. KEGG R03409.
- H(+) + AMP + guanosine 3'-diphosphate 5'-triphosphate ⇌ ATP + GTP in the intracellular. ATP:GTP 3'-diphosphotransferase (EC 2.7.6.5), encoded by PLES_43821 or MetaCyc_GHJW_4435_MONOMER. KEGG R00429.
- 2 H(+) + 2 ADP ⇌ P(1),P(4)-bis(5'-adenosyl) tetraphosphate(4-) + H2O in the intracellular. P1,P4-bis(5'-adenosyl)-tetraphosphate nucleotidebisphosphohydrolase (EC 3.6.1.41), encoded by PLES_05871 or MetaCyc_GHJW_590_MONOMER. KEGG R00125.
- H2O + ATP ⇌ H(+) + ADP + phosphate in the intracellular. ATP phosphohydrolase (EC 3.6.3.6), encoded by PLES_43811 or MetaCyc_GHJW_3501_MONOMER or MetaCyc_GHJW_639_MONOMER or MetaCyc_GHJW_2274_MONOMER or MetaCyc_GHJW_2993_MONOMER or MetaCyc_GHJW_3409_MONOMER or MetaCyc_GHJW_4615_MONOMER or MetaCyc_GHJW_4883_MONOMER or MetaCyc_GHJW_4990_MONOMER or MetaCyc_GHJW_5423_MONOMER. KEGG R00086.
- dIDP + ATP ⇌ dITP + ADP in the intracellular. ATP:dIDP phosphotransferase (EC 2.7.4.6), encoded by PLES_11671. KEGG R03530.
- H(+) + AMP + ADP ⇌ adenosine + ATP in the intracellular. ATP:adenosine 5'-phosphotransferase (EC 2.7.1.20, 2.7.1.74), encoded by PLES_14101. KEGG R00185.
- adenosine + phosphate ⇌ AMP + H2O in the intracellular. Adenosine 5'-monophosphate phosphohydrolase (EC 3.1.3.1, 3.1.3.2, 3.1.3.31, 3.1.3.5, 3.1.3.6, 3.6.1.11, 3.6.1.5, 3.6.1.9), encoded by PLES_14101 or MetaCyc_GHJW_1427_MONOMER. KEGG R00183.
- oxalurate + phosphate ⇌ carbamoyl phosphate(2-) + oxamate in the intracellular. Carbamoyl-phosphate:oxamate carbamoyltransferase (EC 2.1.3.5), no gene assigned. KEGG R02937.
- H2O + Allantoin ⇌ H(+) + allantoate in the intracellular. Allantoin amidohydrolase (EC 3.5.2.5), encoded by MetaCyc_GHJW_440_MONOMER. KEGG R02424, R02425.